Bacterial chemotaxis - Beijerinckiaceae bacterium MG08
KEGG pathway bbai02030
Organism: Beijerinckiaceae bacterium MG08 (Prokaryotes > Bacteria > Alphaproteobacteria > unclassified Beijerinckiaceae)
Genes are placed on KEGG's reference pathway by orthology. The organism may not use every step.
Only part of this genome's gene assignments is listed here.
Class: Cellular Processes > Cell motility

Chemotaxis is the process by which cells sense chemical gradients in their environment and then move towards more favorable conditions. In chemotaxis, events at the receptors control autophosphorylation of the CheA histidine kinase, and the phosphohistidine is the substrate for the response regulator CheY, which catalyzes the transfer of the phosphoryl group to a conserved aspartate. The resulting CheY-P can interact with the switch mechanism in the motor. This interaction causes a change in behavior, such as in direction or speed of rotation of flagella.

## Interactions and regulation (reference wiring, genes placed by orthology)
  The complex of fliN + CU048_04735 [fliM] + CU048_04725 [fliG] acts indirectly on motA.

## Genes
  CU048_04725: flagellar motor switch protein FliG [K02410]
  CU048_04735: flagellar motor switch protein FliM [K02416]
  fliN (CU048_04730): flagellar motor switch protein FliN [K02417]
  motA (CU048_04740): chemotaxis protein MotA [K02556]
